model (LewisLabUCSD/iCHO3K): SQUALENE AND CHOLESTEROL SYNTHESIS
Organism: an organism or community that the file does not name
4 reactions and 4 genes.

reaction | equation | compartment | EC | gene rule | PMID
HMGCOARc: Hydroxymethylglutaryl CoA reductase (ir) in cytosol | 2 proton + 2 NADPH(-4) + (3S)-3-hydroxy-3-methylglutaryl-CoA(5-) <-> 2 NADP(-3) + Coenzyme A + (R)-mevalonate; 3,5-Dihydroxy-3-methylvaleric acid | cytosol | - | 100756363 | -
MEVK1c: mevalonate kinase (atp) cytosol | ATP(4-) + (R)-mevalonate; 3,5-Dihydroxy-3-methylvaleric acid -> proton + ADP(3-) + (R)-5-phosphonatomevalonate(3-) | cytosol | - | 100751653 | -
PMEVKc: phosphomevalonate kinase, cytosol | ATP(4-) + (R)-5-phosphonatomevalonate(3-) -> ADP(3-) + (R)-5-diphosphonatomevalonate(4-) | cytosol | - | 100759992 | -
DPMVDc: diphosphomevalonate decarboxylase, cytosol | ATP(4-) + (R)-5-diphosphonatomevalonate(4-) -> CO2 + ADP(3-) + hydrogenphosphate + Isopentenyl diphosphate | cytosol | - | 100766541 | -

Genes: 100766541, 100756363, 100751653, 100759992